One subsystem of 29385.324 (emmamglass/PATHGENN), a genome-scale metabolic model of Staphylococcus saprophyticus: 4 reactions and 11 genes.
The model file names no subsystems; reactions are grouped by the subsystem or pathway that their identifiers have in BiGG, VMH, KEGG or MetaCyc, so a group may be only a fragment of its pathway.
Gene identifiers with a prefix, such as barn:D1092_04915, appear to be sequence matches in KEGG and can belong to other species.

1. cis-3-Chloro-2-propene-1-ol:NAD+ oxidoreductase, EC 1.1.1.1
   cis-3-Chloro-2-propene-1-ol + NAD <=> cis-3-Chloroallyl aldehyde + NADH + H+  (cytosol)
   Genes: barn:D1092_04915 or ssp:SSP1623 or efa:EF0111 or ene:ENT_01630 or reh:H16_B1699 or sca:SCA_2372

2. rxn06890, EC 1.2.1.3
   H2O + cis-3-Chloroallyl aldehyde => cis-3-Chloroacrylic acid + 3 H+  (cytosol)
   Genes: ssp:SSP0762 or ssp:SSP0871 or snl:BJD96_13970 or sld:T261_0279

3. Chloroacetaldehyde:NAD+ oxidoreductase, EC 1.2.1.-, 1.2.1.3
   2-Chloroethanal + H2O + NAD <=> Chloroacetic acid + NADH + 2 H+  (cytosol)
   Genes: ssp:SSP0762 or ssp:SSP0871 or snl:BJD96_13970 or sld:T261_0279

4. Reduced Ferredoxin:Acetylene Oxidoreductase (Atp-Hydrolysing), EC 1.18.6.1
   Ethyne + H2O + ATP + H+ + Reducedferredoxin <=> Ethylene + ADP + Phosphate + Oxidizedferredoxin  (cytosol)
   Genes: metf:CFE53_03355

Subsystem: Chloroalkane and chloroalkene degradation